Glutamate metabolism in Clostridium formicaceticum ATCC 27076
Subsystem of EMBL GEMs Clostridium formicaceticum ATCC 27076, a genome-scale metabolic model of Clostridium formicaceticum ATCC 27076. It holds 4 reactions and 7 genes.
The model file names no subsystems; reactions are grouped by the subsystem or pathway that their identifiers have in BiGG, VMH, KEGG or MetaCyc, so a group may be only a fragment of its pathway.

1. Glutamine synthetase, EC 6.3.1.2
   ATP + L-Glutamate + Ammonium → ADP + L-Glutamine + H+ + Phosphate  (cytosol)
   Genes: WP_070967413.1 or WP_070971422.1 or WP_070973126.1

2. Glutamate synthase (NADPH), EC 1.4.1.13
   2-Oxoglutarate + L-Glutamine + H+ + NADPH → 2 L-Glutamate + NADP+  (cytosol)
   Genes: WP_070968384.1 and WP_070968388.1

3. Glutamate dehydrogenase  NAD, EC 1.4.1.4
   L-Glutamate + H2O + NAD+ → 2-Oxoglutarate + H+ + NADH + Ammonium  (cytosol)
   Genes: WP_070966039.1

4. Glutamate dehydrogenase (NADP), EC 1.4.1.4
   L-Glutamate + H2O + NADP+ ⇌ 2-Oxoglutarate + H+ + NADPH + Ammonium  (cytosol)
   Genes: WP_070964783.1

Genes: WP_070967413.1, WP_070971422.1, WP_070973126.1, WP_070966039.1, WP_070964783.1, WP_070968384.1, WP_070968388.1